One subsystem of AGORA2 Lachnoclostridium nov ERR1022434, a genome-scale metabolic model of Lachnoclostridium nov ERR1022434, version 2.01: 4 reactions and 6 genes.
Reactions are grouped by the subsystem they have in other AGORA2 strains.

1. GTP diphosphokinase, EC 2.7.6.5
   ATP + GTP → AMP + Guanosine 3-diphosphate 5-triphosphate + H+  (cytoplasm)
   Genes: ERR1022434.contigs.RAST.CDS.3631 or ERR1022434.contigs.RAST.CDS.3322 or ERR1022434.contigs.RAST.CDS.3282 or ERR1022434.contigs.RAST.CDS.1957
   MetaNetX MNXR69192

2. 5-Nucleotidase (dTMP), EC 3.1.3.35, 3.1.3.5, 3.1.3.89
   H2O + NMN → phosphate + N-Ribosylnicotinamide  (cytoplasm)
   Genes: ERR1022434.contigs.RAST.CDS.468
   MetaNetX MNXR15016

3. Riboflavin Kinase, EC 2.7.1.26
   ATP + Riboflavin → ADP + FMN + H+  (cytoplasm)
   Genes: ERR1022434.contigs.RAST.CDS.226 and ERR1022434.contigs.RAST.CDS.226
   KEGG R00549; MetaNetX MNXR103429

4. FMN Adenylyltransferase, EC 2.7.7.2
   ATP + FMN + H+ → FAD + Diphosphate  (cytoplasm)
   Genes: ERR1022434.contigs.RAST.CDS.226 and ERR1022434.contigs.RAST.CDS.226
   Rhea 17240; KEGG R00161; MetaNetX MNXR95501

Genes: ERR1022434.contigs.RAST.CDS.226, ERR1022434.contigs.RAST.CDS.3631, ERR1022434.contigs.RAST.CDS.3322, ERR1022434.contigs.RAST.CDS.3282, ERR1022434.contigs.RAST.CDS.1957, ERR1022434.contigs.RAST.CDS.468

Subsystem: Vitamin B2 metabolism